Quorum sensing - Rhodococcus sp. 21391
KEGG pathway rhzq02024
Organism: Rhodococcus sp. 21391 (Prokaryotes > Bacteria > Actinomycetota > Rhodococcus)
Derived from the reference map by orthology, which does not show that the pathway is active here.
Only part of this genome's gene assignments is listed here.
Class: Cellular Processes > Cellular community - prokaryotes

[Genes]
* GO592_02045: phospholipase C [K01114; EC 3.1.4.3]
* GO592_19640: glutamate decarboxylase [K01580; EC 4.1.1.15]
* GO592_08750: 3-deoxy-7-phosphoheptulonate synthase class II [K01626; EC 2.5.1.54]
* GO592_09240: anthranilate synthase component I [K01657; EC 4.1.3.27]
* GO592_05045: long-chain fatty acid--CoA ligase [K01897; EC 6.2.1.3]
* GO592_23175: long-chain fatty acid--CoA ligase [K01897; EC 6.2.1.3]
* GO592_40740: long-chain fatty acid--CoA ligase [K01897; EC 6.2.1.3]
* GO592_11770: branched-chain amino acid ABC transporter permease [K01998]
* secA (GO592_17930): preprotein translocase subunit SecA [K03070; EC 7.4.2.8]
* secE (GO592_04640): preprotein translocase subunit SecE [K03073]
* secG (GO592_14095): preprotein translocase subunit SecG [K03075]
* secY (GO592_18895): preprotein translocase subunit SecY [K03076]
* ffh (GO592_16830): signal recognition particle subunit SRP54 [K03106; EC 3.6.5.4]
* ftsY (GO592_16850): fused signal recognition particle receptor [K03110]
* yajC (GO592_15340): preprotein translocase subunit YajC [K03210]
* yidC (GO592_31160): YidC/Oxa1 family membrane protein insertase [K03217]
* ribD (GO592_14150): diaminohydroxyphosphoribosylaminopyrimidine deaminase / 5-amino-6-(5-phosphoribosylamino)uracil reductase [K11752; EC 3.5.4.26, 1.1.1.193]
